One subsystem of Model Exported from COBRA Toolbox (emilpaulitz/PCM), a genome-scale metabolic model of an organism or community that the file does not name: 13 reactions and 2 genes.

- Dithiothreitol + Vitamin K1 epoxide + 0.446876 prot_standard => H2O, water + Oxidized dithiothreitol + Phylloquinone in the chloroplast. phylloquinone:oxidized-dithiothreitol oxidoreductase (EC 1.17.4.4), no gene assigned.
- H2O, water + 1,4-Dihydroxy-2-naphthoyl-CoA + 0.446876 prot_standard => 4 H+, proton + 1,4-Dihydroxy-2-naphthoate + CoA in the chloroplast. 1,4-dihydroxy-2-naphthoyl-CoA hydrolase (EC 3.1.2.28), no gene assigned.
- Adenosine 5-triphosphate + 3 H+, proton + 2-Succinylbenzoate + CoA + 6.56457 prot_Q8VYJ1 => Adenosine 5-monophosphate + Diphosphate, Pyrophosphate + 2-Succinylbenzoyl-CoA in the chloroplast. O-succinylbenzoate:CoA ligase (AMP-forming) (EC 6.2.1.26), encoded by At1g30520. Imported from aragem model, gpr from Uniprot
- 2-Succinylbenzoyl-CoA + 0.446876 prot_standard => H2O, water + 1,4-Dihydroxy-2-naphthoyl-CoA in the chloroplast. 4-(2-carboxyphenyl)-4-oxobutanoyl-CoA dehydratase (cyclizing) (EC 4.1.3.36), no gene assigned. Evidence and GPR from Uniprot or BRENDA
- 2 H2O, water + 2 2-Carboxy-1,4-naphthoquinone + 0.446876 prot_standard => O2, oxygen + 2 1,4-Dihydroxy-2-naphthoate in the chloroplast. (reversible), no gene assigned. Modified to account for stoichiometry; Mechanism unknown
- O2, oxygen + Phylloquinol + Gla protein precursor + CO2, carbon dioxide + 0.446876 prot_standard => H2O, water + Vitamin K1 epoxide + Gla protein in the chloroplast. peptidyl-glutamate 4-carboxylase (2-methyl-3-phytyl-1,4-naphthoquinone-epoxidizing) (EC 4.1.1.90), no gene assigned.
- Gla protein + 0.446876 prot_standard => Gla protein precursor + CO2, carbon dioxide in the chloroplast. recycling of Gla protein precursor; mechanism unknown; required for phylloquinone biosynthesis, no gene assigned.
- O2, oxygen + 2 1,4-Dihydroxy-2-naphthoate + 0.446876 prot_standard => 2 H2O, water + 2 2-Carboxy-1,4-naphthoquinone in the chloroplast. R12254, no gene assigned. Modified to account for stoichiometry; Mechanism unknown
- 4 H+, proton + 1,4-Dihydroxy-2-naphthoate + CoA + 0.446876 prot_standard => H2O, water + 1,4-Dihydroxy-2-naphthoyl-CoA in the chloroplast. 1,4-dihydroxy-2-naphthoyl-CoA hydrolase (reversible) (EC 3.1.2.28), no gene assigned.
- alpha-Ketoglutarate, 2-Oxoglutarate + 2 H+, proton + Isochorismate + 1056.57 prot_Q15KI9 => 2-Succinyl-5-enolpyruvyl-6-hydroxy-3-cyclohexene-1-carboxylate + CO2, carbon dioxide in the chloroplast. 2-succinyl-5-enolpyruvyl-6-hydroxy-3-cyclohexene-1-carboxylate synthase (EC 2.2.1.9), encoded by At1g68890/At1g68900. Imported from aragem model, gpr from Uniprot
- 2-Succinyl-5-enolpyruvyl-6-hydroxy-3-cyclohexene-1-carboxylate + 0.316337 prot_Q15KI9 => Pyruvate + H+, proton + (1R,6R)-6-Hydroxy-2-succinylcyclohexa-2,4-diene-1-carboxylate in the chloroplast. 2-succinyl-6-hydroxy-2,4-cyclohexadiene-1-carboxylate synthase (EC 4.2.99.20), encoded by At1g68890/At1g68900. Imported from aragem model, gpr from Uniprot
- NADPH + H+, proton + Oxidized dithiothreitol + 0.446876 prot_standard => NADP+ + Dithiothreitol in the chloroplast. dithiothreitol reductase; mechanism unknown; required forphylloquinone biosynthesis, no gene assigned.
- (1R,6R)-6-Hydroxy-2-succinylcyclohexa-2,4-diene-1-carboxylate + 0.433019 prot_Q15KI9 => H2O, water + 2-Succinylbenzoate in the chloroplast. (1R,6R)-6-hydroxy-2-succinylcyclohexa-2,4-diene-1-carboxylate hydrolyase (2-succinylbenzoate-forming) (EC 4.2.1.113), encoded by At1g68890/At1g68900. Imported from aragem model, gpr from Uniprot

Genes: At1g30520, At1g68890/At1g68900

Subsystem: Phylloquinone biosynthesis